De Novo Triacylglycerol Biosynthesis TG(18:3(9Z,12Z,15Z)/22:2(13Z,16Z)/22:5(7Z,10Z,13Z,16Z,19Z)) (SMP0025720, PW026595)

Organism: Homo sapiens
Category: Metabolic

Steps
1. NADH + Dihydroxyacetone phosphate + Hydrogen Ion => NAD + Glycerol 3-phosphate; enzyme: Glycerol-3-phosphate dehydrogenase [NAD(+)], cytoplasmic (GPD1)
2. alpha-Linolenoyl-CoA + Glycerol 3-phosphate => Coenzyme A + LPA(18:3(9Z,12Z,15Z)/0:0); enzyme: Glycerol-3-phosphate acyltransferase 1, mitochondrial (GPAM)
3. LPA(18:3(9Z,12Z,15Z)/0:0) + Docosadienoyl-CoA => Coenzyme A + PA(18:3(9Z,12Z,15Z)/22:2(13Z,16Z)); enzyme: 1-acyl-sn-glycerol-3-phosphate acyltransferase alpha (AGPAT1)
4. Water + PA(18:3(9Z,12Z,15Z)/22:2(13Z,16Z)) => DG(18:3(9Z,12Z,15Z)/22:2(13Z,16Z)/0:0) + Phosphate; enzyme: Phosphatidate phosphatase LPIN1 (LPIN1)
5. Clupanodonoyl-CoA + DG(18:3(9Z,12Z,15Z)/22:2(13Z,16Z)/0:0) => Coenzyme A + TG(18:3(9Z,12Z,15Z)/22:2(13Z,16Z)/22:5(7Z,10Z,13Z,16Z,19Z)); enzyme: Diacylglycerol O-acyltransferase 1 (DGAT1)

Linked pathways
Glycolysis via Dihydroxyacetone phosphate

Proteins
Glycerol-3-phosphate acyltransferase 1, mitochondrial (GPAM, Q9HCL2); Glycerol-3-phosphate dehydrogenase [NAD(+)], cytoplasmic (GPD1, P21695); 1-acyl-sn-glycerol-3-phosphate acyltransferase alpha (AGPAT1, Q99943); Diacylglycerol O-acyltransferase 1 (DGAT1, O75907); Phosphatidate phosphatase LPIN1 (LPIN1, Q14693)

Metabolites
Clupanodonoyl-CoA; Coenzyme A; DG(18:3(9Z,12Z,15Z)/22:2(13Z,16Z)/0:0); Dihydroxyacetone phosphate; Docosadienoyl-CoA; Glycerol 3-phosphate; Hydrogen Ion; LPA(18:3(9Z,12Z,15Z)/0:0); NAD; NADH; PA(18:3(9Z,12Z,15Z)/22:2(13Z,16Z)); Phosphate; TG(18:3(9Z,12Z,15Z)/22:2(13Z,16Z)/22:5(7Z,10Z,13Z,16Z,19Z)); Water; alpha-Linolenoyl-CoA

Summary
A triglyceride (TG, triacylglycerol, TAG, or triacylglyceride) is an ester derived from glycerol and three fatty acids. Triglycerides are the main constituents of body fat in humans and other animals, as well as vegetable fat. They are also present in the blood to enable the bidirectional transference of adipose fat and blood glucose from the liver, and are a major component of human skin oils. (Wikipedia) De novo biosynthesis of triglycerides is also known as the phosphatidic acid pathway, and it is mainly associated with the liver and adipose tissue. All membrane-localized enzymes are coloured dark green in the image. First, dihydroxyacetone phosphate (or glycerone phosphate) from glycolysis is used by the cytosolic enzyme glycerol-3-phosphate dehydrogenase [NAD(+)] to synthesize sn-glycerol 3-phosphate. Second, the mitochondrial outer membrane enzyme glycerol-3-phosphate acyltransferase esterifies an acyl-group to the sn-1 position of sn-glycerol 3-phosphate to form 1-acyl-sn-glycerol 3-phosphate (lysophosphatidic acid or LPA). The next three steps are localized to the endoplasmic reticulum membrane. The enzyme 1-acyl-sn-glycerol-3-phosphate acyltransferase converts LPA into phosphatidic acid (1,2-diacyl-sn-glycerol 3-phosphate) by esterifying an acyl-group to the sn-2 position of the glycerol backbone. Next, magnesium-dependent phosphatidate phosphatase catalyzes the conversion of phosphatidic acid into diacylglycerol. Last, the enzyme diacylglycerol O-acyltransferase synthesizes triacylglycerol from diacylglycerol and a fatty acyl-CoA.

References
PMID 18238778, PMID 21873652, PMID 16214399, PMID 8944226, PMID 24549054, PMID 7772607, PMID 14702039, PMID 17974005